Naive_SpecificModel_matlab (HelikarLab/COMO): Glutathione metabolism
Organism: Homo sapiens
4 reactions and 6 genes.

1. Alanyl aminopeptidase (cys-gly) (AMPTASECG), EC 3.4.11.1
   L-Cysteinylglycine + Water -> L-Cysteine + Glycine  (cytoplasm)
   Genes: ANPEP
   Note: SAB. activity measured in cytosol rat liver; IT IS leucine aminopeptidase (EC3.4.11.1) NOT alanyl aminopeptidase EC3.4.11.2 which shows > 80% of the activity; sequence homology rat-human not yet verified; annotation 'extracellular' under B column ERROR

2. Alanyl aminopeptidase (cys-gly) (e) (AMPTASECGe), EC 3.4.11.2
   L-Cysteinylglycine + Water -> L-Cysteine + Glycine  (extracellular)
   Genes: ANPEP
   Note: SAB. rat lumen renal proximal tubule preparation cysteinylglycine metabolism measured due to aminopeptidase M (=N); the annotation in BiGG of strong biochemical evidence in a textbook could not be found in the Google Books version search of this book; intensively sought for human metabolism; human metabolism is likely though not proven directly

3. GTHP, EC 1.11.1.9
   2 Reduced Glutathione + Hydrogen Peroxide -> Glutathione Disulfide (Oxidized Glutathione) + 2 Water  (cytoplasm)
   Genes: PRDX2 or PRDX1 or GPX2 or GPX1 or GPX4

4. Glutathione transport into mitochondria (GTHRDt)
   Adenosine Triphosphate [cytoplasm] + Reduced Glutathione [cytoplasm] + Water [cytoplasm] -> Adenosine Diphosphate [cytoplasm] + Reduced Glutathione [mitochondrion] + Proton [cytoplasm] + Orthophosphate [cytoplasm]
   Note: TV (8-15-2003) Meister, A, Mitochondrial changes associated with glutathione deficiency, Biochimica et Biophysica Acta 1271 (1995) 35-42. The article reports that this is an active transport but doesn't not specify if it uses atp.

Genes: ANPEP, PRDX2, PRDX1, GPX2, GPX1, GPX4